One subsystem of The Consensus Genome-Scale Metabolic Model of Yeast (hongzhonglu/digital_cell_course), a genome-scale metabolic model of Saccharomyces cerevisiae S288C: 18 reactions and 24 genes.

1. citrate to cis-aconitate(3-), cytoplasmic, EC 4.2.1.3
   citrate ⇌ cis-aconitate + H2O  (cytoplasm)
   Genes: ACO1
   Evidence: PMID 15975908

2. cis-aconitate(3-) to isocitrate, EC 4.2.1.3
   cis-aconitate + H2O ⇌ isocitrate  (cytoplasm)
   Genes: ACO1
   Evidence: PMID 15975908

3. fumarase, cytoplasmic, EC 4.2.1.2
   fumarate + H2O ⇌ (S)-malate  (cytoplasm)
   Genes: FUM1
   Evidence: PMID 11585823, 20231875

4. malate dehydrogenase, cytoplasmic, EC 1.1.1.37
   (S)-malate + NAD ⇌ H+ + NADH + oxaloacetate  (cytoplasm)
   Genes: MDH2
   Evidence: PMID 11914276

5. malate dehydrogenase, peroxisomal, EC 1.1.1.37
   (S)-malate + NAD ⇌ H+ + NADH + oxaloacetate  (peroxisome)
   Genes: MDH3
   Evidence: PMID 9175438

6. citrate synthase, peroxisomal, EC 2.3.3.16
   acetyl-CoA + H2O + oxaloacetate → citrate + CoA + H+  (peroxisome)
   Genes: CIT2
   Evidence: PMID 10587442

7. cis-aconitate(3-) to isocitrate, EC 4.2.1.3
   cis-aconitate + H2O ⇌ isocitrate  (mitochondrion)
   Genes: ACO1
   Evidence: PMID 21623372

8. isocitrate dehydrogenase (NAD+), EC 1.1.1.41
   isocitrate + NAD → 2-oxoglutarate + CO2 + NADH  (mitochondrion)
   Genes: IDH1 and IDH2
   Evidence: PMID 1644826

9. oxoglutarate dehydrogenase (lipoamide), EC 1.2.4.2, 1.8.1.4, 2.3.1.61
   2-oxoglutarate + H+ + lipoamide → CO2 + S(8)-succinyldihydrolipoamide  (mitochondrion)
   Genes: (KGD2 and LPD1 and KGD1 and KGD4) or (KGD2 and LPD1 and KGD1)
   Evidence: PMID 10224250

10. oxoglutarate dehydrogenase (dihydrolipoamide S-succinyltransferase), EC 1.2.4.2, 1.8.1.4, 2.3.1.61
   CoA + S(8)-succinyldihydrolipoamide → dihydrolipoamide + succinyl-CoA  (mitochondrion)
   Genes: (KGD2 and LPD1 and KGD1 and KGD4) or (KGD2 and LPD1 and KGD1)
   Evidence: PMID 2178788

11. succinate-CoA ligase (ADP-forming), EC 6.2.1.5
   ADP + phosphate + succinyl-CoA → ATP + CoA + succinate  (mitochondrion)
   Genes: LSC2 and LSC1
   Evidence: PMID 9874242

12. fumarate reductase, EC 1.3.1.6
   FADH2 + fumarate ⇌ FAD + H+ + succinate  (mitochondrion)
   Genes: FRD1
   Evidence: PMID 22672422, 8946166, 9587404
   Note: model.S(606,350) curated (PR #222)

13. succinate dehydrogenase (ubiquinone-6), EC 1.3.5.1
   succinate + ubiquinone-6 ⇌ fumarate + ubiquinol-6  (mitochondrion)
   Genes: (SDH4 and SDH9 and SDH3 and SDH2) or (SDH4 and SDH3 and SDH1 and SDH2) or (SHH4 and SDH9 and SDH3 and SDH2)
   Evidence: PMID 9929002

14. fumarase, EC 4.2.1.2
   fumarate + H2O ⇌ (S)-malate  (mitochondrion)
   Genes: FUM1
   Evidence: PMID 9627400

15. malate dehydrogenase, EC 1.1.1.37
   (S)-malate + NAD ⇌ H+ + NADH + oxaloacetate  (mitochondrion)
   Genes: MDH1
   Evidence: PMID 9175438

16. citrate synthase, EC 2.3.3.1
   acetyl-CoA + H2O + oxaloacetate → citrate + CoA + H+  (mitochondrion)
   Genes: CIT1 or CIT3
   Evidence: PMID 9140965

17. citrate to cis-aconitate(3-), EC 4.2.1.3
   citrate ⇌ cis-aconitate + H2O  (mitochondrion)
   Genes: ACO1
   Evidence: PMID 21623372

18. isocitrate dehydrogenase, EC 1.1.1.42
   isocitrate + NADP(+) → 2-oxoglutarate + CO2 + NADPH  (mitochondrion)
   Genes: IDP1
   Evidence: PMID 1989987, 8099357

Genes: ACO1, CIT1, CIT3, CIT2, FUM1, FRD1, IDH1, IDH2, MDH1, MDH2, MDH3, KGD2, LPD1, KGD1, KGD4, SDH4, SDH9, SDH3, SDH2, SDH1, SHH4, LSC2, LSC1, IDP1

Subsystem: Citrate cycle (TCA cycle)